One subsystem of Caenorhabditis_elegans_metabolic_network_model_iCEL1273 (ImNotaGit/MTA), a genome-scale metabolic model of Caenorhabditis elegans: 17 reactions and 24 genes.

- arachidonic acid + O2 → 5-Hydroperoxy-6-trans-8,11,14-cis-eicosatetraenoate in the cytosol. Arachidonate:oxygen 5-oxidoreductase, encoded by TBD.
- 5-Hydroperoxy-6-trans-8,11,14-cis-eicosatetraenoate → H2O + Leukotriene A4 in the cytosol. Arachidonate 5-lipoxygenase, encoded by TBD.
- H2O + Leukotriene A4 → Leukotriene B4 in the cytosol. (7E,9E,11Z,14Z)-(5S,6S)-5,6-Epoxyicosa-7,9,11,14-tetraenoate hydrolase, encoded by ltah-1.1 or ltah-1.2.
- H+ + Leukotriene B4 + Nicotinamide adenine dinucleotide phosphate - reduced + O2 → H2O + w-hydroxyl leukotriene B4 + Nicotinamide adenine dinucleotide phosphate in the cytosol. leukotriene B4 p450, encoded by cyp-29A4 or cyp-32A1 or cyp-32B1.
- 2 Reduced glutathione + 5-Hydroperoxy-6-trans-8,11,14-cis-eicosatetraenoate → Oxidized glutathione + 5-Hydroxyeicosatetraenoate + H2O in the cytosol. Glutathione: 5-HPETE oxidoreductase, encoded by gpx-1 or gpx-2 or gpx-3 or gpx-4 or gpx-5 or gpx-7 or gpx-8.
- arachidonic acid + O2 + Nicotinamide adenine dinucleotide phosphate - reduced + H+ → 20-Hydroxyeicosatetraenoic acid + Nicotinamide adenine dinucleotide phosphate + H2O in the cytosol. Arachidonic acid:oxygen 1-oxidoreductase, encoded by cyp-37A1 or cyp-37B1.
- arachidonic acid + H+ + Nicotinamide adenine dinucleotide phosphate - reduced + 2 O2 → H2O + Nicotinamide adenine dinucleotide phosphate + Prostaglandin H2 in the cytosol. Prostaglandin G/H synthase, encoded by TBD.
- Prostaglandin H2 ⇌ Prostaglandin E2 in the cytosol. (5Z,13E)-(15S)-9alpha,11alpha-epidioxy-15-hydroxyprosta-5,13- dienoate E-isomerase, encoded by pges-2 or daf-41.
- Prostaglandin H2 ⇌ Prostaglandin D2 in the cytosol. Prostaglandin-H2 D-isomerase (Precursor), encoded by gst-11.
- O2 + arachidonic acid + Nicotinamide adenine dinucleotide phosphate - reduced + H+ → H2O + Nicotinamide adenine dinucleotide phosphate + 11,12-EET in the cytosol. aryl hydrocarbon hydroxylase, encoded by cyp-35A1 or cyp-35A2 or cyp-35A4 or cyp-35A5.
- 11,12-EET + H2O ⇌ 11,12-DHET in the cytosol. 11,12-EET hydrolase, encoded by ceeh-2 or ceeh-1.
Boundary reactions, cytosol, leaves the system: w-hydroxyl leukotriene B4; 5-Hydroxyeicosatetraenoate; 20-Hydroxyeicosatetraenoic acid; Prostaglandin E2; Prostaglandin D2; 11,12-DHET.

Genes: TBD, ltah-1.1, ltah-1.2, cyp-29A4, cyp-32A1, cyp-32B1, gpx-1, gpx-2, gpx-3, gpx-4, gpx-5, gpx-7, gpx-8, cyp-37A1, cyp-37B1, pges-2, daf-41, gst-11, cyp-35A1, cyp-35A2, cyp-35A4, cyp-35A5, ceeh-2, ceeh-1

Subsystem: Arachidonic acid metabolism